One subsystem of AGORA2 Enterobacter mori 800721 17, a genome-scale metabolic model of Enterobacter mori 800721 17, version 2.01: 25 reactions and 37 genes.

1. aldehyde dehydrogenase (aminoacetaldehyde, nad[c]), EC 1.2.1.3
   Aminoacetaldehyde + H2O + NAD+ <-> Glycine + 2 H+ + NADH  (cytosol)
   Genes: CA284_RS02825 or CA284_RS17625

2. acetoin dehydrogenase, EC 1.1.1.5
   (R)-Acetoin + NAD+ -> Diacetyl + H+ + NADH  (cytosol)
   Genes: CA284_RS13940

3. 2-Oxogluterate synthase, EC 1.2.4.2, 1.8.1.4, 2.3.1.61
   CO2 + NADH + Succinyl-CoA -> 2-Oxoglutarate + CoA + NAD+  (cytosol)
   Genes: CA284_RS09990 or CA284_RS09995

4. alcohol dehydrogenase (glycerol), EC 1.1.1.1
   D-Glyceraldehyde + H+ + NADH <-> Glycerol + NAD+  (cytosol)
   Genes: CA284_RS11045 or CA284_RS05285 or CA284_RS00230 or CA284_RS06760 or CA284_RS08765 or CA284_RS07020

5. Lactaldehyde Dehydrogenase, EC 1.2.1.22
   H2O + (S)-lactaldehyde + NAD+ -> 2 H+ + L-lactate + NADH  (cytosol)
   Genes: CA284_RS15740 or CA284_RS13415 or CA284_RS09340

6. L-Lactate dehydrogenase, irreversible
   2 Ferricytochrome c + L-lactate -> 2 Ferrocytochrome C + 2 H+ + Pyruvate  (cytosol)
   Genes: CA284_RS15805

7. D-Lactate Dehydrogenase, EC 1.1.1.28
   D-lactate + NAD+ <-> H+ + NADH + Pyruvate  (cytosol)
   Genes: CA284_RS02320 or CA284_RS08985

8. pyruvate formate lyase, EC 2.3.1.54
   CoA + Pyruvate -> Acetyl-CoA + Formate  (cytosol)
   Genes: (CA284_RS06185 or CA284_RS11185 or CA284_RS10540 or CA284_RS00315) or (CA284_RS00325 or CA284_RS10545)

9. acetaldehyde dehydrogenase (acetylating), EC 1.2.1.10
   Acetaldehyde + CoA + NAD+ <-> Acetyl-CoA + H+ + NADH  (cytosol)
   Genes: CA284_RS11045

10. Acetyl-CoA:carbon-dioxide ligase (ADP-forming), EC 6.4.1.2
   Acetyl-CoA + Carboxybiotin-carboxyl-carrier protein -> Holocarboxylase (biotin covalent bound to Lys residue of apoC) + Malonyl-CoA  (cytosol)
   Genes: CA284_RS11855 and CA284_RS01575

11. Pyruvate-flavodoxin oxidoreductase (EC 1.2.7.-), EC 1.2.7.1
   Acetyl-CoA + CO2 + Reduced ferredoxin <-> CoA + Oxidized ferredoxin + H+ + Pyruvate  (cytosol)
   Genes: CA284_RS18155

12. pyruvate oxidase, EC 1.2.2.2
   H2O + Pyruvate + Ubiquinone-8 -> Acetate + CO2 + Ubiquinol-8  (cytosol)
   Genes: CA284_RS00475

13. acetate kinase, EC 2.7.2.1
   Acetate + ATP <-> Acetyl phosphate + ADP  (cytosol)
   Genes: CA284_RS01700 or CA284_RS11190

14. acylphosphatase (2), EC 3.6.1.7
   Acetyl phosphate + H2O -> Acetate + H+ + phosphate  (cytosol)
   Genes: CA284_RS05830

15. phosphotransacetylase, EC 2.3.1.8
   Acetyl-CoA + phosphate <-> Acetyl phosphate + CoA  (cytosol)
   Genes: CA284_RS01695

16. pyruvate decarboxylase, EC 4.1.1.1
   H+ + Pyruvate -> Acetaldehyde + CO2  (cytosol)
   Genes: CA284_RS01415

17. L-Lactate dehydrogenase (ubiquinone), EC 1.1.2.3
   L-lactate + Ubiquinone-8 -> Pyruvate + Ubiquinol-8  (cytosol)
   Genes: CA284_RS15805

18. L-Lactate dehydrogenase (menaquinone), EC 1.1.2.3
   L-lactate + Menaquinone 8 -> Menaquinol 8 + Pyruvate  (cytosol)
   Genes: CA284_RS15805

19. Malic Enzyme (NADP), EC 1.1.1.40
   L-malate + NADP+ -> CO2 + NADPH + Pyruvate  (cytosol)
   Genes: CA284_RS01215

20. Methylglyoxal Synthase, EC 4.2.3.3
   Dihydroxyacetone phosphate -> methylglyoxal + phosphate  (cytosol)
   Genes: CA284_RS05790

21. Lactoylglutathione Lyase, EC 4.4.1.5
   Reduced glutathione + methylglyoxal -> (R)-S-lactoylglutathionate(1-)  (cytosol)
   Genes: CA284_RS18755

22. Hydroxyacylglutathione Hydrolase, EC 3.1.2.6
   H2O + (R)-S-lactoylglutathionate(1-) -> Reduced glutathione + H+ + D-lactate  (cytosol)
   Genes: CA284_RS20345

23. D-Lactate dehydrogenase irreversible, EC 1.1.2.4, 1.1.2.5
   2 Ferricytochrome c + D-lactate -> 2 Ferrocytochrome C + 2 H+ + Pyruvate  (cytosol)
   Genes: CA284_RS02320 or CA284_RS08985

24. D-lactate dehydrogenase, EC 1.1.2.4
   D-lactate + Ubiquinone-8 -> Pyruvate + Ubiquinol-8  (cytosol)
   Genes: CA284_RS02320 or CA284_RS08985

25. phosphoenolpyruvate carboxylase, reversible, EC 4.1.1.31
   H+ + Oxaloacetate + phosphate <-> CO2 + H2O + Phosphoenolpyruvate  (cytosol)
   Genes: CA284_RS13185

Subsystem: Pyruvate metabolism